Alcanivorax-pacificus (paromita98/RECONSTRUCTION-OF-GENOME-SCALE-METABOLIC-MODEL): pregnenolone biosynthesis
Organism: Isoalcanivorax pacificus
11 reactions.

- H+ + O2 + NADPH + Cholesterol -> H2O + NADP + 20alpha-Hydroxycholesterol in the cytosol. Cholesterol:oxygen oxidoreductase (side-chain-cleaving) (EC 1.14.15.6), no gene assigned.
- H+ + O2 + NADPH + 20alpha-Hydroxycholesterol -> H2O + NADP + 20alpha,22beta-Dihydroxycholesterol in the cytosol. 20alpha-Hydroxycholesterol:oxygen oxidoreductase (EC 1.14.15.6), no gene assigned.
- 2 H+ + O2 + 20alpha,22beta-Dihydroxycholesterol + 2 Reduced adrenodoxin -> 2 H2O + Pregnenolone + Isohexanal + 2 Oxidized adrenodoxin in the cytosol. 20alpha,22beta-Dihydroxycholesterol,ferredoxin:oxygen oxidoreductase (side-chain-cleaving) (EC 1.14.15.6), no gene assigned. KEGG R03933; MetaNetX MNXR108536.
- 2 H+ + O2 + 20alpha-Hydroxycholesterol + 2 Reduced adrenodoxin -> H2O + 20alpha,22beta-Dihydroxycholesterol + 2 Oxidized adrenodoxin in the cytosol. 20alpha-Hydroxycholesterol:oxygen oxidoreductase (side-chain-cleaving) (EC 1.14.15.6), no gene assigned. KEGG R04854; MetaNetX MNXR109167.
- H+ + O2 + NADPH + Cholesterol -> H2O + NADP + 22beta-Hydroxycholesterol in the cytosol. rxn01965 (EC 1.14.15.6), no gene assigned.
- H+ + O2 + NADPH + 22beta-Hydroxycholesterol -> H2O + NADP + 20alpha,22beta-Dihydroxycholesterol in the cytosol. 22-beta-hydroxycholesterol 20-alpha-hydroxylation (EC 1.14.15.6), no gene assigned.
- 2 H+ + O2 + 22beta-Hydroxycholesterol + 2 Reduced adrenodoxin -> H2O + 20alpha,22beta-Dihydroxycholesterol + 2 Oxidized adrenodoxin in the cytosol. 22beta-Hydroxycholesterol:oxygen oxidoreductase (side-chain-cleaving) (EC 1.14.15.6), no gene assigned. KEGG R04855; MetaNetX MNXR109168.
- 6 H+ + 3 O2 + Cholesterol + 6 Reduced adrenodoxin -> 4 H2O + Pregnenolone + Isohexanal + 6 Oxidized adrenodoxin in the cytosol. Cholesterol,reduced-adrenal-ferredoxin:oxygen oxidoreductase (EC 1.14.15.6), no gene assigned.
- 2 H+ + O2 + Cholesterol + 2 Reduced adrenodoxin -> H2O + 20alpha-Hydroxycholesterol + 2 Oxidized adrenodoxin in the cytosol. Cholesterol:oxygen oxidoreductase (side-chain-cleaving) (EC 1.14.15.6), no gene assigned. KEGG R01454; MetaNetX MNXR107003.
- 2 H+ + O2 + Cholesterol + 2 Reduced adrenodoxin -> H2O + 22beta-Hydroxycholesterol + 2 Oxidized adrenodoxin in the cytosol. rxn11562 (EC 1.14.15.6), no gene assigned. KEGG R02723; MetaNetX MNXR107692.
- 4 H+ + 2 O2 + 4 Reduced adrenodoxin + 17alpha,20alpha-Dihydroxycholesterol -> 3 H2O + 17alpha-Hydroxypregnenolone + Isohexanal + 4 Oxidized adrenodoxin in the cytosol. 17alpha,20alpha-Dihydroxycholesterol:oxygen oxidoreductase (side-chain-cleaving) (EC 1.14.15.6), no gene assigned. KEGG R04676; MetaNetX MNXR109039.